Lipopolysaccharide biosynthesis in Limosilactobacillus reuteri MM2-3
Subsystem of Lactobacillus_reuteri_MM2_3_ (opencobra/cobratoolbox), a genome-scale metabolic model of Limosilactobacillus reuteri MM2-3. It holds 4 reactions and 4 genes.

1. galactosyltransferase I (LPS core synthesis) (GALT1)
   glucosyl-inner core oligosaccharide lipid A + UDPglucose => H+ + UDP + galactosyl-glucosyl-inner core oligosaccharide lipid A  (cytosol)
   Genes: 585517.3.peg.569

2. glucosyltransferase III (LPS core synthesis) (GLCTR3)
   UDPglucose + glucosyl-galactosyl-glucosyl-inner core oligosaccharide lipid A => H+ + UDP + glucosyl-glucosyl-galactosyl-glucosyl-inner core oligosaccharide lipid A  (cytosol)
   Genes: 585517.3.peg.850

3. Glucosyltransferase IV, reversible (GLCTR4r)
   phosphate + Sucrose <=> D-Glucose 1-phosphate + D-Fructose  (cytosol)
   Genes: 585517.3.peg.738

4. dTDP-4-dehydrorhamnose reductase, reversible (TDPDRRr)
   H+ + NADPH + dTDP-4-dehydro-6-deoxy-L-mannose(2-) <=> NADP+ + dTDP-L-rhamnose  (cytosol)
   Genes: 585517.3.peg.1479

Genes: 585517.3.peg.569, 585517.3.peg.850, 585517.3.peg.738, 585517.3.peg.1479